One subsystem of Path2Models BMID000000141101, a genome-scale metabolic model of Streptococcus pyogenes serotype M6 (strain ATCC BAA-946 / MGAS10394): 2 reactions and 4 genes.
The model assigns no subsystems; reactions are grouped by the KEGG pathway of their KEGG reaction, so a group may be only a fragment of its pathway. Arrows are two-way because the pipeline did not curate directions.

reaction | equation | compartment | EC | gene rule | PMID
1-hydroxymethylnaphthalene:NAD+ oxidoreductase | H(+) + NADH(2-) + 1-naphthaldehyde ⇌ (1-naphthyl)methanol + NAD(+) | intracellular | 1.1.1.1 | M6_Spy0088 or M6_Spy0090 or M6_Spy0832 or M6_Spy0833 | -
(2-naphthyl)methanol:NAD+ oxidoreductase | H(+) + NADH(2-) + 2-naphthaldehyde ⇌ (2-naphthyl)methanol + NAD(+) | intracellular | 1.1.1.1, 1.1.1.90 | M6_Spy0088 or M6_Spy0090 or M6_Spy0832 or M6_Spy0833 | -

Genes: M6_Spy0088, M6_Spy0090, M6_Spy0832, M6_Spy0833

Subsystem: Naphthalene degradation